A KEGG organism pathway
Organism: Pantoea sp. SO10 (Prokaryotes > Bacteria > Enterobacteria > Pantoea)
Genes are placed on KEGG's reference pathway by orthology. The organism may not use every step.

Reaction sequence 1:
Step 1: Phosphoenolpyruvate + D-Erythrose 4-phosphate => 2-Dehydro-3-deoxy-D-arabino-heptonate 7-phosphate. Phosphoenolpyruvate + D-Erythrose 4-phosphate + H2O <=> 2-Dehydro-3-deoxy-D-arabino-heptonate 7-phosphate + Orthophosphate (R01826, EC 2.5.1.54). Catalysed by 3-deoxy-7-phosphoheptulonate synthase: aroG (FCN45_05985), FCN45_08630, FCN45_14740.
Step 2: 2-Dehydro-3-deoxy-D-arabino-heptonate 7-phosphate => 3-Dehydroquinate. 2-Dehydro-3-deoxy-D-arabino-heptonate 7-phosphate <=> 3-Dehydroquinate + Orthophosphate (R03083, EC 4.2.3.4). Catalysed by 3-dehydroquinate synthase: aroB (FCN45_17930).
Step 3: 3-Dehydroquinate <=> 3-Dehydroshikimate. 3-Dehydroquinate <=> 3-Dehydroshikimate + H2O (R03084, EC 4.2.1.10). Catalysed by 3-dehydroquinate dehydratase II: aroQ (FCN45_11130), aroQ (FCN45_17390), FCN45_22440.
Step 4: 3-Dehydroshikimate <=> Shikimate. Shikimate + NADP+ <=> 3-Dehydroshikimate + NADPH + H+ (R02413, EC 1.1.1.25). Catalysed by shikimate dehydrogenase: aroE (FCN45_17495).
Step 5: Shikimate => Shikimate 3-phosphate. ATP + Shikimate <=> ADP + Shikimate 3-phosphate (R02412, EC 2.7.1.71). Catalysed by shikimate kinase: aroL (FCN45_04500), aroK (FCN45_17935).
Step 6: Shikimate 3-phosphate <=> 5-O-(1-Carboxyvinyl)-3-phosphoshikimate. Phosphoenolpyruvate + Shikimate 3-phosphate <=> Orthophosphate + 5-O-(1-Carboxyvinyl)-3-phosphoshikimate (R03460, EC 2.5.1.19). Catalysed by 3-phosphoshikimate 1-carboxyvinyltransferase: aroA (FCN45_06835).
Step 7: 5-O-(1-Carboxyvinyl)-3-phosphoshikimate => Chorismate. 5-O-(1-Carboxyvinyl)-3-phosphoshikimate <=> Chorismate + Orthophosphate (R01714, EC 4.2.3.5). Catalysed by chorismate synthase: aroC (FCN45_13450).

Reaction sequence 2:
Step 1: Chorismate => Anthranilate. Chorismate + Ammonia <=> Anthranilate + Pyruvate + H2O (R00985, EC 4.1.3.27). Catalysed by anthranilate synthase component I: FCN45_10435; anthranilate synthase component II: FCN45_10440. Alternatively: Chorismate + L-Glutamine <=> Anthranilate + Pyruvate + L-Glutamate (R00986, EC 4.1.3.27). Catalysed by anthranilate synthase component I: FCN45_10435; anthranilate synthase component II: FCN45_10440.
Step 2: Anthranilate <=> N-(5-Phospho-D-ribosyl)anthranilate. N-(5-Phospho-D-ribosyl)anthranilate + Diphosphate <=> Anthranilate + 5-Phospho-alpha-D-ribose 1-diphosphate (R01073, EC 2.4.2.18). Catalysed by anthranilate phosphoribosyltransferase: trpD (FCN45_10445).
Step 3: N-(5-Phospho-D-ribosyl)anthranilate <=> 1-(2-Carboxyphenylamino)-1-deoxy-D-ribulose 5-phosphate (R03509, EC 5.3.1.24). Catalysed by indole-3-glycerol phosphate synthase / phosphoribosylanthranilate isomerase: trpCF (FCN45_10450).
Step 4: 1-(2-Carboxyphenylamino)-1-deoxy-D-ribulose 5-phosphate <=> Indoleglycerol phosphate. 1-(2-Carboxyphenylamino)-1-deoxy-D-ribulose 5-phosphate <=> Indoleglycerol phosphate + CO2 + H2O (R03508, EC 4.1.1.48). Catalysed by indole-3-glycerol phosphate synthase / phosphoribosylanthranilate isomerase: trpCF.
Step 5: Indoleglycerol phosphate <=> L-Tryptophan. L-Serine + Indoleglycerol phosphate <=> L-Tryptophan + D-Glyceraldehyde 3-phosphate + H2O (R02722, EC 4.2.1.20). Catalysed by tryptophan synthase alpha chain: trpA (FCN45_10460); tryptophan synthase beta chain: trpB (FCN45_10455).

Reaction sequence 3:
Step 1: Chorismate <=> Prephenate (R01715, EC 5.4.99.5). Catalysed by chorismate mutase / prephenate dehydratase: pheA (FCN45_14730); chorismate mutase / prephenate dehydrogenase: tyrA (FCN45_14735).
Step 2: Prephenate => Phenylpyruvate. Prephenate <=> Phenylpyruvate + H2O + CO2 (R01373, EC 4.2.1.51, 4.2.1.91). Catalysed by cyclohexadienyl dehydratase: FCN45_16550; chorismate mutase / prephenate dehydratase: pheA.
Step 3: Phenylpyruvate <=> L-Phenylalanine. L-Phenylalanine + 2-Oxoglutarate <=> Phenylpyruvate + L-Glutamate (R00694, EC 2.6.1.1, 2.6.1.57, 2.6.1.9). Catalysed by aspartate aminotransferase: FCN45_02095, FCN45_20105; aspartate aminotransferase: FCN45_06930; histidinol-phosphate aminotransferase: hisC (FCN45_12350); aromatic-amino-acid transaminase: FCN45_01610.

Reaction sequence 4:
Step 1: Chorismate <=> Prephenate. Reaction R01715 (pheA, tyrA), as in step 1 of reaction sequence 3.
Step 2: Prephenate <=> 3-(4-Hydroxyphenyl)pyruvate. Prephenate + NAD+ <=> 3-(4-Hydroxyphenyl)pyruvate + CO2 + NADH + H+ (R01728, EC 1.3.1.12). Catalysed by chorismate mutase / prephenate dehydrogenase: tyrA.
Step 3: 3-(4-Hydroxyphenyl)pyruvate <=> L-Tyrosine. L-Tyrosine + 2-Oxoglutarate <=> 3-(4-Hydroxyphenyl)pyruvate + L-Glutamate (R00734, EC 2.6.1.1, 2.6.1.57, 2.6.1.9). Catalysed by aspartate aminotransferase: FCN45_02095, FCN45_20105; aspartate aminotransferase: FCN45_06930; histidinol-phosphate aminotransferase: hisC; aromatic-amino-acid transaminase: FCN45_01610.

Further reactions:
* Prephenate => L-Arogenate. Oxaloacetate + L-Arogenate <=> L-Aspartate + Prephenate (R01731, EC 2.6.1.57). Catalysed by aromatic-amino-acid transaminase: FCN45_01610.
* L-Arogenate => L-Phenylalanine. L-Arogenate <=> L-Phenylalanine + H2O + CO2 (R00691, EC 4.2.1.51, 4.2.1.91). Catalysed by cyclohexadienyl dehydratase: FCN45_16550; chorismate mutase / prephenate dehydratase: pheA.
* Shikimate <=> 3-Dehydroshikimate. Shikimate + PQQ <=> 3-Dehydroshikimate + PQQH2 (R02415, EC 1.1.5.8). Catalysed by quinate dehydrogenase (quinone): FCN45_14200.
* Indoleglycerol phosphate <=> Indole. Indoleglycerol phosphate <=> Indole + D-Glyceraldehyde 3-phosphate (R02340, EC 4.2.1.20). Catalysed by tryptophan synthase alpha chain: trpA; tryptophan synthase beta chain: trpB.
* Indole => L-Tryptophan. L-Serine + Indole <=> L-Tryptophan + H2O (R00674, EC 4.2.1.20). Catalysed by tryptophan synthase alpha chain: trpA; tryptophan synthase beta chain: trpB.
* Quinate <=> 3-Dehydroquinate. Quinate + PQQ <=> PQQH2 + 3-Dehydroquinate (R01873, EC 1.1.5.8). Catalysed by quinate dehydrogenase (quinone): FCN45_14200.

Name of this pathway: Phenylalanine, tyrosine and tryptophan biosynthesis - Pantoea sp. SO10
KEGG pathway pans00400
Class: Metabolism > Amino acid metabolism

Modules complete in this genome:
* Shikimate pathway, phosphoenolpyruvate + erythrose-4P => chorismate (M00022)
* Tryptophan biosynthesis, chorismate => tryptophan (M00023)
* Phenylalanine biosynthesis, chorismate => phenylpyruvate => phenylalanine (M00024)
* Tyrosine biosynthesis, chorismate => HPP => tyrosine (M00025)
